Vitamin B6 metabolism in an organism or community that the file does not name
Subsystem of Genome-scale model of Yarrowia lipolytica (edkerk/YarrowiaLipolytica-GEM), a genome-scale metabolic model of an organism or community that the file does not name. It holds 6 reactions.

reaction | equation | compartment | EC | gene rule | PMID
69: 4-hydroxy-L-threonine synthase | H2O + 4-(phosphonooxy)-L-threonine => phosphate + 4-hydroxy-L-threonine | cytoplasm | 4.2.3.1 | - | -
954: pyridoxamine 5'-phosphate oxidase | H2O + oxygen + pyridoxamine 5'-phosphate => ammonium + hydrogen peroxide + pyridoxal 5'-phosphate | cytoplasm | 1.4.3.5 | - | -
955: pyridoxine 5'-phosphate oxidase | oxygen + pyridoxine 5'-phosphate <=> hydrogen peroxide + pyridoxal 5'-phosphate | cytoplasm | 1.4.3.5 | - | -
956: pyridoxine oxidase | oxygen + pyridoxine => hydrogen peroxide + pyridoxal | cytoplasm | 1.4.3.5 | - | -
953: pyridoxal oxidase | 2 H2O + ammonium + 0.5 oxygen + pyridoxal => 2 hydrogen peroxide + pyridoxamine | cytoplasm | 1.4.3.5 | - | -
2029: pyridoxine kinase | ATP + pyridoxine => H+ + ADP + pyridoxine 5'-phosphate | cytoplasm | 2.7.1.35 | - | -